flavin biosynthesis I (bacteria and plants) in Streptococcus gallolyticus subsp. gallolyticus DSM 16831
Subsystem of Generated by homology with MetaCyc database (JunGeng/Microbiota-D3), a genome-scale metabolic model of Streptococcus gallolyticus subsp. gallolyticus DSM 16831. It holds 9 reactions and 9 genes.

1. GTP cyclohydrolase II, EC 3.5.4.25
   GTP + 3 H2O → 2,5-diamino-6-(5-phospho-D-ribosylamino)pyrimidin-4(3H)-one + formate + diphosphate + 2 H+  (system)
   Genes: WP_077496543.1

2. diaminohydroxyphosphoribosylaminopyrimidine deaminase, EC 3.5.4.26
   2,5-diamino-6-(5-phospho-D-ribosylamino)pyrimidin-4(3H)-one + H+ + H2O → ammonium + 5-amino-6-(5-phospho-D-ribosylamino)uracil  (system)
   Genes: WP_077496539.1

3. 5-amino-6-(5-phosphoribosylamino)uracil reductase, EC 1.1.1.193
   5-amino-6-(5-phospho-D-ribosylamino)uracil + NADPH + H+ → 5-amino-6-(5-phospho-D-ribitylamino)uracil + NADP+  (system)
   Genes: WP_077496539.1

4. 5-amino-6-(5-phospho-D-ribitylamino)uracil phosphatase, EC 3.1.3.104
   5-amino-6-(5-phospho-D-ribitylamino)uracil + H2O → 5-amino-6-(D-ribitylamino)uracil + phosphate  (system)
   Genes: WP_012962234.1 or WP_074658685.1 or WP_077496954.1 or WP_077496966.1

5. 6,7-dimethyl-8-ribityllumazine synthase, EC 2.5.1.78
   5-amino-6-(D-ribitylamino)uracil + 1-deoxy-L-glycero-tetrulose 4-phosphate → 6,7-dimethyl-8-(1-D-ribityl)lumazine + H+ + phosphate + 2 H2O  (system)
   Genes: WP_077496545.1

6. riboflavine synthetase;riboflavin synthase;riboflaving synthase, EC 2.5.1.9
   2 6,7-dimethyl-8-(1-D-ribityl)lumazine + H+ → 5-amino-6-(D-ribitylamino)uracil + riboflavin  (system)
   Genes: WP_077496541.1

7. riboflavin kinase, EC 2.7.1.26
   ATP + riboflavin → ADP + FMN + H+  (system)
   Genes: WP_077496904.1

8. FAD synthetase;FMN adenylyltransferase, EC 2.7.7.2
   ATP + FMN + H+ → FAD + diphosphate  (system)
   Genes: WP_077496904.1

9. 3,4-dihydroxy-2-butanone-4-phosphate synthase;3,4-dihydroxy-2-butanone 4-phosphate synthase;3,4 dihydroxy-2-butanone-4-phosphate synthase, EC 4.1.99.12
   D-ribulose 5-phosphate → 1-deoxy-L-glycero-tetrulose 4-phosphate + formate + H+  (system)
   Genes: WP_077496543.1